Pathway: Metabolic pathways - Streptomyces rutgersensis (part 7 of 8)
KEGG pathway srug01100
Organism: Streptomyces rutgersensis (Prokaryotes > Bacteria > Actinomycetota > Streptomyces)
Genes are placed on KEGG's reference pathway by orthology. The organism may not use every step.

## Further reactions
* Uroporphyrinogen I <=> Coproporphyrinogen I. Uroporphyrinogen I <=> Coproporphyrinogen I + 4 CO2 (R04972, EC 4.1.1.37). Catalysed by uroporphyrinogen decarboxylase: hemE.
* Protoporphyrin <=> Magnesium protoporphyrin. ATP + Protoporphyrin + Magnesium cation + H2O <=> ADP + Orthophosphate + Magnesium protoporphyrin + 2 H+ (R03877, EC 6.6.1.1). Catalysed by magnesium chelatase subunit D: F0345_05285.
* Heme <=> Heme O. Heme + H2O + trans,trans-Farnesyl diphosphate <=> Heme O + Diphosphate (R07411, EC 2.5.1.141). Catalysed by heme o synthase: F0345_05460.
* Heme O <=> Heme A. Heme O + H2O + 2 Acceptor <=> Heme A + 2 Reduced acceptor (R07412, EC 1.17.99.9). Catalysed by heme a synthase: F0345_05450.
* Heme <=> Biliverdin. Heme + 6 Reduced ferredoxin + 3 Oxygen + 6 H+ <=> Biliverdin + Fe2+ + CO + 6 Oxidized ferredoxin + 3 H2O (R11579, EC 1.14.15.20). Catalysed by heme oxygenase (biliverdin-producing, ferredoxin): F0345_06975.
* Hydroxyproline <=> L-1-Pyrroline-3-hydroxy-5-carboxylate. Hydroxyproline + NAD+ <=> L-1-Pyrroline-3-hydroxy-5-carboxylate + NADH + H+ (R03291, EC 1.5.1.2). Catalysed by pyrroline-5-carboxylate reductase: proC.
* Hydroxyproline <=> L-1-Pyrroline-3-hydroxy-5-carboxylate. Hydroxyproline + NADP+ <=> L-1-Pyrroline-3-hydroxy-5-carboxylate + NADPH + H+ (R03293, EC 1.5.1.2). Catalysed by pyrroline-5-carboxylate reductase: proC.
* alpha-D-Ribose 1-phosphate <=> D-Ribose 5-phosphate (R01057, EC 5.4.2.2). Catalysed by phosphoglucomutase: F0345_02500.
* UMP <=> UTP. UTP + H2O <=> UMP + Diphosphate (R00662, EC 3.6.1.-). Catalysed by nucleoside triphosphate pyrophosphatase: F0345_09625.
* UMP <=> Uridine. UMP + H2O <=> Uridine + Orthophosphate (R00963, EC 3.1.3.5). Catalysed by 5'-nucleotidase: F0345_15560; 5'-nucleotidase: F0345_19385.
* UMP <=> Uracil. UMP + Diphosphate <=> Uracil + 5-Phospho-alpha-D-ribose 1-diphosphate (R00966, EC 2.4.2.9). Catalysed by uracil phosphoribosyltransferase: F0345_14780; pyrimidine operon attenuation protein / uracil phosphoribosyltransferase: pyrR (F0345_03465).
* UMP <=> Uridine. UTP + Uridine <=> UDP + UMP (R00967). Catalysed by uridine kinase: F0345_09710.
* UMP <=> Uridine. GTP + Uridine <=> GDP + UMP (R00968, EC 2.7.1.48). Catalysed by uridine kinase: F0345_09710.
* UMP <=> Uridine. ITP + Uridine <=> IDP + UMP (R00970). Catalysed by uridine kinase: F0345_09710.
* UMP <=> Uridine. dGTP + Uridine <=> dGDP + UMP (R01880). Catalysed by uridine kinase: F0345_09710.
* UMP <=> Uridine. dTTP + Uridine <=> dTDP + UMP (R02097). Catalysed by uridine kinase: F0345_09710.
* UMP <=> Uridine. dCTP + Uridine <=> dCDP + UMP (R02327). Catalysed by uridine kinase: F0345_09710.
* UMP <=> Uridine. dUTP + Uridine <=> dUDP + UMP (R02332). Catalysed by uridine kinase: F0345_09710.
* Thiamin diphosphate <=> Thiamin monophosphate. Thiamin diphosphate + H2O <=> Thiamin monophosphate + Orthophosphate (R00615, EC 3.6.1.-). Catalysed by ribosome biogenesis GTPase / thiamine phosphate phosphatase: rsgA.
* Thiamin diphosphate <=> Thiamin triphosphate. Thiamin diphosphate + ADP <=> Thiamin triphosphate + AMP (R11319, EC 2.7.4.3). Catalysed by adenylate kinase: F0345_10685.
* Inositol 1-phosphate <=> myo-Inositol. Inositol 1-phosphate + H2O <=> myo-Inositol + Orthophosphate (R01185, EC 3.1.3.25). Catalysed by myo-inositol-1(or 4)-monophosphatase: F0345_22870.
* myo-Inositol <=> 2,4,6/3,5-Pentahydroxycyclohexanone. myo-Inositol + NAD+ <=> 2,4,6/3,5-Pentahydroxycyclohexanone + NADH + H+ (R01183, EC 1.1.1.18). Catalysed by myo-inositol 2-dehydrogenase / D-chiro-inositol 1-dehydrogenase: F0345_24705.
* 2,4,6/3,5-Pentahydroxycyclohexanone <=> 3D-3,5/4-Trihydroxycyclohexane-1,2-dione. 2,4,6/3,5-Pentahydroxycyclohexanone <=> 3D-3,5/4-Trihydroxycyclohexane-1,2-dione + H2O (R02782, EC 4.2.1.44). Catalysed by inosose dehydratase: F0345_08785.
* 3D-3,5/4-Trihydroxycyclohexane-1,2-dione <=> 5-Deoxy-D-glucuronate. 3D-3,5/4-Trihydroxycyclohexane-1,2-dione + H2O <=> 5-Deoxy-D-glucuronate (R08603, EC 3.7.1.22). Catalysed by 3D-(3,5/4)-trihydroxycyclohexane-1,2-dione acylhydrolase (decyclizing): iolD (F0345_08765).
* 5-Deoxy-D-glucuronate <=> 2-Deoxy-5-keto-D-gluconic acid (R08503, EC 5.3.1.30). Catalysed by 5-deoxy-glucuronate isomerase: iolB (F0345_08770).
* 1-Phosphatidyl-D-myo-inositol <=> Phosphatidyl-myo-inositol monomannoside. GDP-D-mannose + 1-Phosphatidyl-D-myo-inositol <=> GDP + Phosphatidyl-myo-inositol monomannoside (R12038, EC 2.4.1.345). Catalysed by phosphatidyl-myo-inositol alpha-mannosyltransferase: F0345_03640.
* Triacylated phosphatidyl-myo-inositol monomannoside <=> Triacylated phosphatidyl-myo-inositol dimannoside. GDP-D-mannose + Triacylated phosphatidyl-myo-inositol monomannoside <=> GDP + Triacylated phosphatidyl-myo-inositol dimannoside (R12041, EC 2.4.1.346). Catalysed by phosphatidyl-myo-inositol dimannoside synthase: F0345_06360, F0345_25600.
* Phosphatidyl-myo-inositol monomannoside <=> Phosphatidyl-myo-inositol dimannoside. GDP-D-mannose + Phosphatidyl-myo-inositol monomannoside <=> GDP + Phosphatidyl-myo-inositol dimannoside (R12040, EC 2.4.1.346). Catalysed by phosphatidyl-myo-inositol dimannoside synthase: F0345_06360, F0345_25600.
* Menaquinone <=> Menaquinol. Menaquinone + H+ + NADH <=> Menaquinol + NAD+ (R02964, EC 1.6.5.2). Catalysed by NAD(P)H dehydrogenase (quinone): F0345_12590; NAD(P)H dehydrogenase (quinone): wrbA (F0345_12165).
* 2-Polyprenyl-6-methoxy-1,4-benzoquinone <=> 2-Polyprenyl-3-methyl-6-methoxy-1,4-benzoquinone. 2-Polyprenyl-6-methoxy-1,4-benzoquinone + S-Adenosyl-L-methionine <=> 2-Polyprenyl-3-methyl-6-methoxy-1,4-benzoquinone + S-Adenosyl-L-homocysteine (R08774). Catalysed by demethylmenaquinone methyltransferase / 2-methoxy-6-polyprenyl-1,4-benzoquinol methylase: F0345_11245.
* Links Ubiquinol and Ubiquinone. 2 Ubiquinol + Oxygen + 4 H+ <=> 2 Ubiquinone + 2 H2O + 4 H+ (R11325, EC 7.1.1.7). Catalysed by cytochrome bd ubiquinol oxidase subunit I: F0345_14410; cytochrome bd ubiquinol oxidase subunit II: cydB (F0345_14415).
* meso-2,6-Diaminoheptanedioate <=> UDP-N-acetylmuramoyl-L-alanyl-gamma-D-glutamyl-meso-2,6-diaminopimelate. ATP + UDP-N-acetylmuramoyl-L-alanyl-D-glutamate + meso-2,6-Diaminoheptanedioate <=> ADP + Orthophosphate + UDP-N-acetylmuramoyl-L-alanyl-gamma-D-glutamyl-meso-2,6-diaminopimelate (R02788, EC 6.3.2.13). Catalysed by UDP-N-acetylmuramoyl-L-alanyl-D-glutamate--2,6-diaminopimelate ligase: F0345_06145.
* UDP-N-acetylmuramoyl-L-alanyl-gamma-D-glutamyl-meso-2,6-diaminopimelate <=> UDP-N-acetylmuramoyl-L-alanyl-D-glutamyl-6-carboxy-L-lysyl-D-alanyl-D-alanine. ATP + UDP-N-acetylmuramoyl-L-alanyl-gamma-D-glutamyl-meso-2,6-diaminopimelate + D-Alanyl-D-alanine <=> ADP + Orthophosphate + UDP-N-acetylmuramoyl-L-alanyl-D-glutamyl-6-carboxy-L-lysyl-D-alanyl-D-alanine (R04617, EC 6.3.2.10). Catalysed by UDP-N-acetylmuramoyl-tripeptide--D-alanyl-D-alanine ligase: murF (F0345_06140).
* UDP-N-acetylmuramoyl-L-alanyl-D-glutamyl-6-carboxy-L-lysyl-D-alanyl-D-alanine <=> Undecaprenyl-diphospho-N-acetylmuramoyl-L-alanyl-D-glutamyl-meso-2,6-diaminopimeloyl-D-alanyl-D-alanine. UDP-N-acetylmuramoyl-L-alanyl-D-glutamyl-6-carboxy-L-lysyl-D-alanyl-D-alanine + di-trans,poly-cis-Undecaprenyl phosphate <=> UMP + Undecaprenyl-diphospho-N-acetylmuramoyl-L-alanyl-D-glutamyl-meso-2,6-diaminopimeloyl-D-alanyl-D-alanine (R05630, EC 2.7.8.13). Catalysed by phospho-N-acetylmuramoyl-pentapeptide-transferase: F0345_06135.
* Undecaprenyl-diphospho-N-acetylmuramoyl-L-alanyl-D-glutamyl-meso-2,6-diaminopimeloyl-D-alanyl-D-alanine <=> Undecaprenyl-diphospho-N-acetylmuramoyl-(N-acetylglucosamine)-L-alanyl-D-glutamyl-meso-2,6-diaminopimeloyl-D-alanyl-D-alanine. Undecaprenyl-diphospho-N-acetylmuramoyl-L-alanyl-D-glutamyl-meso-2,6-diaminopimeloyl-D-alanyl-D-alanine + UDP-N-acetyl-alpha-D-glucosamine <=> Undecaprenyl-diphospho-N-acetylmuramoyl-(N-acetylglucosamine)-L-alanyl-D-glutamyl-meso-2,6-diaminopimeloyl-D-alanyl-D-alanine + UDP (R05032, EC 2.4.1.227). Catalysed by UDP-N-acetylglucosamine--N-acetylmuramyl-(pentapeptide) pyrophosphoryl-undecaprenol N-acetylglucosamine transferase: murG (F0345_06120).
* Sucrose <=> D-Glucose + D-Fructose. Sucrose + H2O <=> D-Fructose + D-Glucose (R00801, EC 3.2.1.20). Catalysed by alpha-glucosidase: F0345_06835.
* alpha,alpha-Trehalose <=> D-Glucose. alpha,alpha-Trehalose + Orthophosphate <=> D-Glucose + beta-D-Glucose 1-phosphate (R02727, EC 2.4.1.64). Catalysed by alpha,alpha-trehalose phosphorylase: F0345_10545.
* UDP-glucose <=> alpha,alpha'-Trehalose 6-phosphate. UDP-glucose + alpha-D-Glucose 6-phosphate <=> UDP + alpha,alpha'-Trehalose 6-phosphate (R02737, EC 2.4.1.15). Catalysed by trehalose 6-phosphate synthase: F0345_16405.
* alpha,alpha'-Trehalose 6-phosphate <=> alpha,alpha-Trehalose. alpha,alpha'-Trehalose 6-phosphate + H2O <=> alpha,alpha-Trehalose + Orthophosphate (R02778, EC 3.1.3.12). Catalysed by trehalose 6-phosphate phosphatase: otsB (F0345_16400).
* Cellulose <=> Cellobiose. Cellulose + H2O <=> Cellulose + Cellobiose (R02886, EC 3.2.1.91). Catalysed by cellulose 1,4-beta-cellobiosidase: F0345_17120.
* Cellobiose <=> D-Glucose. Cellobiose + H2O <=> 2 D-Glucose (R00306, EC 3.2.1.21). Catalysed by beta-glucosidase: F0345_24880; beta-glucosidase: F0345_00940, F0345_02395, F0345_09055, F0345_18440.
* Cellulose <=> Cellodextrin. Cellulose + H2O <=> Cellulose + Cellodextrin (R11307, EC 3.2.1.4). Catalysed by endoglucanase: F0345_19400, F0345_21035.
* Cellodextrin <=> Cellobiose. Cellodextrin + (n-2) H2O <=> (n-2) D-Glucose + Cellobiose (R02887, EC 3.2.1.21). Catalysed by beta-glucosidase: F0345_24880; beta-glucosidase: F0345_00940, F0345_02395, F0345_09055, F0345_18440.
* Cellodextrin <=> Cellobiose (R11308, EC 3.2.1.4, 3.2.1.91). Catalysed by endoglucanase: F0345_19400, F0345_21035; cellulose 1,4-beta-cellobiosidase: F0345_17120.
* beta-D-Glucoside <=> D-Glucose. beta-D-Glucoside + H2O <=> D-Glucose + ROH (R03527, EC 3.2.1.21). Catalysed by beta-glucosidase: F0345_24880; beta-glucosidase: F0345_00940, F0345_02395, F0345_09055, F0345_18440.
* D-Glucuronolactone <=> D-Glucarate. D-Glucuronolactone + NAD+ + 2 H2O <=> D-Glucarate + NADH + H+ (R02957, EC 1.2.1.3). Catalysed by aldehyde dehydrogenase (NAD+): F0345_09695, F0345_12180.
* 5-Dehydro-4-deoxy-D-glucarate <=> 2,5-Dioxopentanoate. 5-Dehydro-4-deoxy-D-glucarate <=> 2,5-Dioxopentanoate + H2O + CO2 (R02279, EC 4.2.1.41). Catalysed by 5-dehydro-4-deoxyglucarate dehydratase: kdgD (F0345_24620).
* L-Arabinose <=> L-Ribulose (R01761, EC 5.3.1.4). Catalysed by L-arabinose isomerase: araA (F0345_15570).
* O-Succinyl-L-homoserine <=> 2-Oxobutanoate. O-Succinyl-L-homoserine + H2O <=> 2-Oxobutanoate + Succinate + Ammonia (R00999, EC 2.5.1.48). Catalysed by cystathionine gamma-synthase: F0345_09560.
* O-Succinyl-L-homoserine <=> L-Homocysteine. O-Succinyl-L-homoserine + Hydrogen sulfide <=> L-Homocysteine + Succinate (R01288, EC 2.5.1.48). Catalysed by cystathionine gamma-synthase: F0345_09560.
* Indole-3-acetaldehyde <=> Indole-3-acetate. Indole-3-acetaldehyde + NAD+ + H2O <=> Indole-3-acetate + NADH + H+ (R02678, EC 1.2.1.3). Catalysed by aldehyde dehydrogenase (NAD+): F0345_09695, F0345_12180.
* (Indol-3-yl)acetamide <=> Indole-3-acetate. (Indol-3-yl)acetamide + H2O <=> Indole-3-acetate + Ammonia (R03096, EC 3.5.1.4). Catalysed by amidase: F0345_00550, F0345_02880.
* 3-Indoleacetonitrile <=> Indole-3-acetate. 3-Indoleacetonitrile + 2 H2O <=> Indole-3-acetate + Ammonia (R03093, EC 3.5.5.1). Catalysed by nitrilase: F0345_21250.
* Phenylacetyl-CoA <=> Phenylacetic acid. Phenylacetyl-CoA + H2O <=> Phenylacetic acid + CoA (R09840, EC 3.1.2.-). Catalysed by acyl-CoA thioesterase: paaI (F0345_17440).
* L-Formylkynurenine <=> Formylanthranilate. L-Formylkynurenine + H2O <=> Formylanthranilate + L-Alanine (R03936, EC 3.7.1.3). Catalysed by kynureninase: kynU.
* Anthranilate <=> L-Kynurenine. L-Kynurenine + H2O <=> Anthranilate + L-Alanine (R00987, EC 3.7.1.3). Catalysed by kynureninase: kynU.
* 3-Hydroxyanthranilate <=> Cinnavalininate. 2 3-Hydroxyanthranilate + 4 Oxygen <=> Cinnavalininate + 2 Superoxide + 2 Hydrogen peroxide + 2 H+ (R02670, EC 1.11.1.6). Catalysed by catalase: F0345_07585, F0345_18560, F0345_20125, F0345_24460, F0345_26150.
* Nicotinate D-ribonucleotide <=> Nicotinate. Nicotinate D-ribonucleotide + Diphosphate + ADP + Orthophosphate <=> Nicotinate + 5-Phospho-alpha-D-ribose 1-diphosphate + ATP + H2O + H+ (R01724, EC 6.3.4.21). Catalysed by nicotinate phosphoribosyltransferase: F0345_19195.
* Nicotinate <=> Nicotinamide. Nicotinamide + H2O <=> Nicotinate + Ammonia (R01268, EC 3.5.1.19). Catalysed by nicotinamidase/pyrazinamidase: F0345_19190.
* Nicotinate D-ribonucleotide <=> Deamino-NAD+. Deamino-NAD+ + H2O <=> AMP + Nicotinate D-ribonucleotide (R03004, EC 3.6.1.22). Catalysed by NAD+ diphosphatase: nudC (F0345_20005).
* Nicotinate D-ribonucleotide <=> Nicotinate D-ribonucleoside. Nicotinate D-ribonucleotide + H2O <=> Nicotinate D-ribonucleoside + Orthophosphate (R03346, EC 3.1.3.5). Catalysed by 5'-nucleotidase: F0345_15560; 5'-nucleotidase: F0345_19385.
* Nicotinate D-ribonucleoside <=> Nicotinate. Nicotinate D-ribonucleoside + Orthophosphate <=> Nicotinate + alpha-D-Ribose 1-phosphate + H+ (R02295, EC 2.4.2.1). Catalysed by purine-nucleoside phosphorylase: F0345_09675.
* NAD+ <=> NADP+. ATP + NAD+ <=> ADP + NADP+ (R00104, EC 2.7.1.23). Catalysed by NAD+ kinase: F0345_04950.
* dGDP <=> dGTP. dGTP + Pyruvate <=> dGDP + Phosphoenolpyruvate (R01858, EC 2.7.1.40). Catalysed by pyruvate kinase: pyk.
* dGDP <=> dGMP. ATP + dGMP <=> ADP + dGDP (R02090, EC 2.7.4.8). Catalysed by guanylate kinase: F0345_03420.
* dCDP <=> dCMP. ATP + dCMP <=> ADP + dCDP (R01665, EC 2.7.4.25). Catalysed by CMP/dCMP kinase: F0345_04855.
* Links Enzyme N6-(lipoyl)lysine + 4-Methyl-2-oxopentanoate and [Dihydrolipoyllysine-residue (2-methylpropanoyl)transferase] S-(3-methylbutanoyl)dihydrolipoyllysine. 4-Methyl-2-oxopentanoate + Enzyme N6-(lipoyl)lysine <=> [Dihydrolipoyllysine-residue (2-methylpropanoyl)transferase] S-(3-methylbutanoyl)dihydrolipoyllysine + CO2 (R01702, EC 1.2.4.4). Catalysed by 2-oxoisovalerate dehydrogenase E1 component subunit alpha: pdhA; 2-oxoisovalerate dehydrogenase E1 component subunit beta: F0345_13835, F0345_13900.
* L-Alanine <=> Pyruvate. L-Alanine + NAD+ + H2O <=> Pyruvate + Ammonia + NADH + H+ (R00396, EC 1.4.1.1). Catalysed by alanine dehydrogenase: ald (F0345_04905).
* L-Alanine <=> D-Alanine (R00401, EC 5.1.1.1). Catalysed by alanine racemase: alr (F0345_10535).
* Formate <=> CO2. Formate + NAD+ <=> H+ + CO2 + NADH (R00519, EC 1.17.1.9). Catalysed by formate dehydrogenase major subunit: F0345_07605; formate dehydrogenase iron-sulfur subunit: F0345_07610.
* L-Citrulline <=> L-Arginine. L-Arginine + H2O <=> L-Citrulline + Ammonia (R00552, EC 3.5.3.6). Catalysed by arginine deiminase: F0345_23650, F0345_23730.
* 4-Guanidinobutanamide <=> 4-Guanidinobutanoate. 4-Guanidinobutanamide + H2O <=> 4-Guanidinobutanoate + Ammonia (R03180, EC 3.5.1.4). Catalysed by amidase: F0345_00550, F0345_02880.
* D-Arginine <=> 5-Guanidino-2-oxopentanoate. D-Arginine + H2O + Oxygen <=> 5-Guanidino-2-oxopentanoate + Ammonia + Hydrogen peroxide (R02923, EC 1.4.3.3). Catalysed by D-amino-acid oxidase: F0345_25705.
* Indole <=> L-Tryptophan. L-Serine + Indole <=> L-Tryptophan + H2O (R00674, EC 4.2.1.20). Catalysed by tryptophan synthase alpha chain: F0345_05890, trpA; tryptophan synthase beta chain: trpB.
* Pyridoxal phosphate <=> Pyridoxamine phosphate. Pyridoxamine phosphate + H2O + Oxygen <=> Pyridoxal phosphate + Ammonia + Hydrogen peroxide (R00277, EC 1.4.3.5). Catalysed by pyridoxamine 5'-phosphate oxidase: pdxH, F0345_17025.
* D-Gluconic acid <=> 6-Phospho-D-gluconate. ATP + D-Gluconic acid <=> ADP + 6-Phospho-D-gluconate (R01737, EC 2.7.1.12). Catalysed by gluconokinase: F0345_04490.
* O-Phospho-L-serine <=> L-Cysteine. O-Phospho-L-serine + Hydrogen sulfide <=> L-Cysteine + Orthophosphate (R07274, EC 2.5.1.47). Catalysed by cysteine synthase: F0345_26785.
* Tryptamine <=> Indole-3-acetaldehyde. Tryptamine + H2O + Oxygen <=> Indole-3-acetaldehyde + Ammonia + Hydrogen peroxide (R02173, EC 1.4.3.4). Catalysed by monoamine oxidase: F0345_02875.
* Androstenedione <=> Androsta-1,4-diene-3,17-dione. Androstenedione + Acceptor <=> Androsta-1,4-diene-3,17-dione + Reduced acceptor (R09884, EC 1.3.99.4). Catalysed by 3-oxosteroid 1-dehydrogenase: F0345_00830.
* Androsta-1,4-diene-3,17-dione <=> 9alpha-Hydroxyandrosta-1,4-diene-3,17-dione. Androsta-1,4-diene-3,17-dione + 2 Reduced ferredoxin + 2 H+ + Oxygen <=> 9alpha-Hydroxyandrosta-1,4-diene-3,17-dione + 2 Oxidized ferredoxin + H2O (R09860, EC 1.14.15.30). Catalysed by 3-ketosteroid 9alpha-monooxygenase subunit A: F0345_00790; 3-ketosteroid 9alpha-monooxygenase subunit B: F0345_00825.
* 3-Hydroxy-9,10-secoandrosta-1,3,5(10)-triene-9,17-dione <=> 3,4-Dihydroxy-9,10-secoandrosta-1,3,5(10)-triene-9,17-dione. 3-Hydroxy-9,10-secoandrosta-1,3,5(10)-triene-9,17-dione + Reduced FMN + Oxygen <=> 3,4-Dihydroxy-9,10-secoandrosta-1,3,5(10)-triene-9,17-dione + FMN + H2O (R09819, EC 1.14.14.12). Catalysed by 3-hydroxy-9,10-secoandrosta-1,3,5(10)-triene-9,17-dione monooxygenase: F0345_00690, F0345_00810; 3-hydroxy-9,10-secoandrosta-1,3,5(10)-triene-9,17-dione monooxygenase reductase component: F0345_00840.
* 3,4-Dihydroxy-9,10-secoandrosta-1,3,5(10)-triene-9,17-dione <=> 3-Hydroxy-5,9,17-trioxo-4,5:9,10-disecoandrosta-1(10),2-dien-4-oate. 3,4-Dihydroxy-9,10-secoandrosta-1,3,5(10)-triene-9,17-dione + Oxygen <=> 3-Hydroxy-5,9,17-trioxo-4,5:9,10-disecoandrosta-1(10),2-dien-4-oate (R04597, EC 1.13.11.25). Catalysed by 3,4-dihydroxy-9,10-secoandrosta-1,3,5(10)-triene-9,17-dione 4,5-dioxygenase: F0345_00805.
* 3-[(3aS,4S,7aS)-7a-Methyl-1,5-dioxo-octahydro-1H-inden-4-yl]propanoate <=> 3-[(3aS,4S,7aS)-7a-Methyl-1,5-dioxo-octahydro-1H-inden-4-yl]propanoyl-CoA. ATP + 3-[(3aS,4S,7aS)-7a-Methyl-1,5-dioxo-octahydro-1H-inden-4-yl]propanoate + CoA <=> AMP + Diphosphate + 3-[(3aS,4S,7aS)-7a-Methyl-1,5-dioxo-octahydro-1H-inden-4-yl]propanoyl-CoA (R10769, EC 6.2.1.41). Catalysed by HIP---CoA ligase: F0345_00695.
* Thymine <=> Thymidine. Thymidine + Orthophosphate <=> Thymine + 2-Deoxy-D-ribose 1-phosphate (R01570, EC 2.4.2.4). Catalysed by thymidine phosphorylase: F0345_09785.
* dTTP <=> dTMP. dTTP + H2O <=> dTMP + Diphosphate (R11323, EC 3.6.1.-). Catalysed by nucleoside triphosphate pyrophosphatase: F0345_09625.
* Thymidine <=> dTMP. dTMP + H2O <=> Thymidine + Orthophosphate (R01569, EC 3.1.3.5). Catalysed by 5'-nucleotidase: F0345_15560; 5'-nucleotidase: F0345_19385.
* 7,8-Diaminononanoate <=> 8-Amino-7-(carboxyamino)nonanoate. 7,8-Diaminononanoate + CO2 <=> 8-Amino-7-(carboxyamino)nonanoate (R12933, EC 6.3.3.3). Catalysed by dethiobiotin synthetase: bioD.
* 3-Hydroxypimeloyl-CoA <=> 3-Oxopimeloyl-CoA. 3-Hydroxypimeloyl-CoA + NAD+ <=> 3-Oxopimeloyl-CoA + NADH + H+ (R05305, EC 1.1.1.35). Catalysed by 3-hydroxyacyl-CoA dehydrogenase / enoyl-CoA hydratase / 3-hydroxybutyryl-CoA epimerase: F0345_25690.
* 3-Oxopimeloyl-CoA <=> Glutaryl-CoA. 3-Oxopimeloyl-CoA + CoA <=> Glutaryl-CoA + Acetyl-CoA (R05586, EC 2.3.1.16). Catalysed by acetyl-CoA acyltransferase: F0345_00640, F0345_00780, F0345_23880.
* Biotin <=> Biotinyl-5'-AMP. ATP + Biotin <=> Diphosphate + Biotinyl-5'-AMP (R01074, EC 6.3.4.15). Catalysed by BirA family transcriptional regulator, biotin operon repressor / biotin---[acetyl-CoA-carboxylase] ligase: F0345_09610.
* Biotinyl-5'-AMP <=> Holo-[carboxylase]. Biotinyl-5'-AMP + Apo-[carboxylase] <=> AMP + Holo-[carboxylase] (R05145, EC 6.3.4.15). Catalysed by BirA family transcriptional regulator, biotin operon repressor / biotin---[acetyl-CoA-carboxylase] ligase: F0345_09610.
* Urea <=> HCO3-. Urea + 2 H2O <=> HCO3- + 2 Ammonia (R13420, EC 3.5.1.5). Catalysed by urease subunit alpha: ureC (F0345_20935); urease subunit beta: F0345_20930; urease subunit gamma: F0345_20920.
* HCO3- <=> CO2. HCO3- + H+ <=> CO2 + H2O (R10092, EC 4.2.1.1). Catalysed by carbonic anhydrase: F0345_06165, F0345_12765, F0345_16030.
* alpha-Maltose 1-phosphate <=> Amylose. alpha-Maltose 1-phosphate + Amylose(n) <=> Orthophosphate + Amylose(n+2) (R09994, EC 2.4.99.16). Catalysed by starch synthase (maltosyl-transferring): F0345_21150.
* Starch <=> Dextrin. Starch <=> Dextrin + Maltose (R02112, EC 3.2.1.1). Catalysed by alpha-amylase: F0345_06825; maltose alpha-D-glucosyltransferase / alpha-amylase: treS (F0345_21145).
* Maltodextrin <=> Maltose. Maltodextrin + H2O <=> Maltose (R11262, EC 3.2.1.1). Catalysed by alpha-amylase: F0345_06825; maltose alpha-D-glucosyltransferase / alpha-amylase: treS.
* Maltose <=> D-Glucose. Maltose + H2O <=> 2 D-Glucose (R00028, EC 3.2.1.20). Catalysed by alpha-glucosidase: F0345_06835.
* Maltose <=> alpha,alpha-Trehalose (R01557, EC 5.4.99.16). Catalysed by maltose alpha-D-glucosyltransferase / alpha-amylase: treS.
* Maltose <=> D-Glucose. Amylose + n D-Glucose <=> n Maltose (R05196, EC 2.4.1.25). Catalysed by 4-alpha-glucanotransferase: malQ.
* Maltose <=> alpha-Maltose 1-phosphate. ATP + Maltose <=> ADP + alpha-Maltose 1-phosphate (R09945, EC 2.7.1.175). Catalysed by maltokinase: F0345_21140.
* 4a-Hydroxytetrahydrobiopterin <=> Dihydrobiopterin. 4a-Hydroxytetrahydrobiopterin <=> Dihydrobiopterin + H2O (R04734, EC 4.2.1.96). Catalysed by 4a-hydroxytetrahydrobiopterin dehydratase: F0345_25300.
* Naringenin <=> Naringenin 7-O-beta-D-glucoside. Naringenin 7-O-beta-D-glucoside + H2O <=> Naringenin + beta-D-Glucose (R13081, EC 3.2.1.21). Catalysed by beta-glucosidase: F0345_24880; beta-glucosidase: F0345_00940, F0345_02395, F0345_09055, F0345_18440.
* Tyramine <=> 4-Hydroxyphenylacetaldehyde. Tyramine + H2O + Oxygen <=> 4-Hydroxyphenylacetaldehyde + Ammonia + Hydrogen peroxide (R02382, EC 1.4.3.4). Catalysed by monoamine oxidase: F0345_02875.
* L-2,4-Diaminobutanoate <=> 1,3-Diaminopropane. L-2,4-Diaminobutanoate <=> 1,3-Diaminopropane + CO2 (R07650, EC 4.1.1.86). Catalysed by L-2,4-diaminobutyrate decarboxylase: F0345_05780, F0345_08960.
* Ectoine <=> 5-Hydroxyectoine. Ectoine + 2-Oxoglutarate + Oxygen <=> 5-Hydroxyectoine + Succinate + CO2 (R08050, EC 1.14.11.55). Catalysed by ectoine hydroxylase: thpD (F0345_05340).
* (S)-4-Hydroxymandelonitrile <=> Dhurrin. Dhurrin + H2O <=> (S)-4-Hydroxymandelonitrile + beta-D-Glucose (R10035, EC 3.2.1.21). Catalysed by beta-glucosidase: F0345_24880; beta-glucosidase: F0345_00940, F0345_02395, F0345_09055, F0345_18440.
* Galactosylceramide <=> GM4. Galactosylceramide + N-Acetylneuraminate <=> GM4 + H2O (R04018, EC 3.2.1.18). Catalysed by sialidase-1: F0345_01805.
* Reduced FMN <=> FMN. Reduced FMN + NADP+ <=> FMN + NADPH + H+ (R05706, EC 1.5.1.38). Catalysed by FMN reductase: F0345_11565.
* Reduced FMN <=> Prenylated FMNH2. Dimethylallyl phosphate + Reduced FMN <=> Prenylated FMNH2 + Orthophosphate (R11225, EC 2.5.1.129). Catalysed by flavin prenyltransferase: F0345_11490.
* L-Ribulose 5-phosphate <=> L-Ribulose. ATP + L-Ribulose <=> ADP + L-Ribulose 5-phosphate (R02439, EC 2.7.1.16). Catalysed by L-ribulokinase: araB.
* Formaldehyde <=> Formate. Formaldehyde + NAD+ + H2O <=> Formate + NADH + H+ (R00604, EC 1.2.1.46). Catalysed by glutathione-independent formaldehyde dehydrogenase: F0345_01055.
* S-(Hydroxymethyl)glutathione <=> S-Formylglutathione. S-(Hydroxymethyl)glutathione + NAD+ <=> S-Formylglutathione + NADH + H+ (R06983, EC 1.1.1.284). Catalysed by S-(hydroxymethyl)glutathione dehydrogenase / alcohol dehydrogenase: F0345_04625.
* Trimethylamine <=> Trimethylamine N-oxide. Trimethylamine + NADPH + H+ + Oxygen <=> Trimethylamine N-oxide + NADP+ + H2O (R05623, EC 1.14.13.148). Catalysed by trimethylamine monooxygenase: F0345_00290.
* (GalNAc)2 (GlcA)1 (S)2 <=> DWA-2. G12336 + H2O <=> DWA-2 + N-Acetylgalactosamine 4-sulfate (R07825, EC 3.2.1.35). Catalysed by hyaluronoglucosaminidase: F0345_08515, F0345_17840.
* dTDP-3-amino-2,3,6-trideoxy-C-methyl-D-erythro-hexopyranos-4-ulose <=> dTDP-L-4-oxovancosamine (R06628, EC 5.1.3.-). Catalysed by 5-epimerase: F0345_27605.
* Dopamine <=> 3,4-Dihydroxyphenylacetaldehyde. Dopamine + H2O + Oxygen <=> 3,4-Dihydroxyphenylacetaldehyde + Ammonia + Hydrogen peroxide (R04300, EC 1.4.3.4). Catalysed by monoamine oxidase: F0345_02875.
* 3-Methoxytyramine <=> 3-Methoxy-4-hydroxyphenylacetaldehyde. 3-Methoxytyramine + H2O + Oxygen <=> 3-Methoxy-4-hydroxyphenylacetaldehyde + Hydrogen peroxide + Ammonia (R04890, EC 1.4.3.4). Catalysed by monoamine oxidase: F0345_02875.
* 5-Oxoproline <=> L-Glutamate. ATP + 5-Oxoproline + 2 H2O <=> ADP + Orthophosphate + L-Glutamate (R00251, EC 3.5.2.9). Catalysed by 5-oxoprolinase (ATP-hydrolysing) subunit A: pxpA (F0345_01700).
* Propanoate <=> Propanoyl-CoA. ATP + Propanoate + CoA <=> AMP + Diphosphate + Propanoyl-CoA (R00925, EC 6.2.1.1, 6.2.1.17). Catalysed by acetyl-CoA synthetase: acs, F0345_24435; propionyl-CoA synthetase: F0345_07085.
* Propanoate <=> Propanoyl phosphate. ATP + Propanoate <=> ADP + Propanoyl phosphate (R01353, EC 2.7.2.1). Catalysed by acetate kinase: F0345_21090.
* D-Tagatose 6-phosphate <=> D-Tagatose 1,6-bisphosphate. D-Tagatose 6-phosphate + ATP <=> D-Tagatose 1,6-bisphosphate + ADP (R03236, EC 2.7.1.11). Catalysed by ATP-dependent phosphofructokinase / diphosphate-dependent phosphofructokinase: F0345_02465, F0345_21100.
* myo-Inositol 4-phosphate <=> myo-Inositol. myo-Inositol 4-phosphate + H2O <=> myo-Inositol + Orthophosphate (R01186, EC 3.1.3.25). Catalysed by myo-inositol-1(or 4)-monophosphatase: F0345_22870.
* Glycerone <=> Glycerone phosphate. Phosphoenolpyruvate + Glycerone <=> Pyruvate + Glycerone phosphate (R01012, EC 2.7.1.121). Catalysed by phosphoenolpyruvate---glycerone phosphotransferase subunit DhaK: F0345_06700; phosphoenolpyruvate---glycerone phosphotransferase subunit DhaL: dhaL (F0345_06695).
* 4-Aminobutyraldehyde <=> 4-Aminobutanoate. 4-Aminobutyraldehyde + NADP+ + H2O <=> 4-Aminobutanoate + NADPH + H+ (R01986, EC 1.2.1.3). Catalysed by aldehyde dehydrogenase (NAD+): F0345_09695, F0345_12180.
* 4-Aminobutyraldehyde <=> 4-Aminobutanoate. 4-Aminobutyraldehyde + NAD+ + H2O <=> 4-Aminobutanoate + NADH + H+ (R02549, EC 1.2.1.3). Catalysed by aldehyde dehydrogenase (NAD+): F0345_09695, F0345_12180.
* L-Noradrenaline <=> 3,4-Dihydroxymandelaldehyde. L-Noradrenaline + H2O + Oxygen <=> 3,4-Dihydroxymandelaldehyde + Ammonia + Hydrogen peroxide (R02532, EC 1.4.3.4). Catalysed by monoamine oxidase: F0345_02875.
* 3,4-Dihydroxymandelaldehyde <=> L-Adrenaline. L-Adrenaline + H2O + Oxygen <=> 3,4-Dihydroxymandelaldehyde + Methylamine + Hydrogen peroxide (R02919, EC 1.4.3.4). Catalysed by monoamine oxidase: F0345_02875.
* L-Metanephrine <=> 3-Methoxy-4-hydroxyphenylglycolaldehyde. L-Metanephrine + H2O + Oxygen <=> 3-Methoxy-4-hydroxyphenylglycolaldehyde + Hydrogen peroxide + Methylamine (R04894, EC 1.4.3.4). Catalysed by monoamine oxidase: F0345_02875.
* 3,4-Dihydroxymandelaldehyde <=> 3,4-Dihydroxyphenylethyleneglycol. 3,4-Dihydroxyphenylethyleneglycol + NAD+ <=> 3,4-Dihydroxymandelaldehyde + NADH + H+ (R04880, EC 1.1.1.1). Catalysed by S-(hydroxymethyl)glutathione dehydrogenase / alcohol dehydrogenase: F0345_04625; alcohol dehydrogenase, propanol-preferring: F0345_01975, F0345_02435, F0345_13595.
* L-Normetanephrine <=> 3-Methoxy-4-hydroxyphenylglycolaldehyde. L-Normetanephrine + H2O + Oxygen <=> 3-Methoxy-4-hydroxyphenylglycolaldehyde + Ammonia + Hydrogen peroxide (R04893, EC 1.4.3.4). Catalysed by monoamine oxidase: F0345_02875.
* Creatinine <=> N-Methylhydantoin. Creatinine + H2O <=> N-Methylhydantoin + Ammonia (R02922, EC 3.5.4.21). Catalysed by cytosine/creatinine deaminase: F0345_10960.
* L-Glutamate 5-semialdehyde <=> L-Glutamate. L-Glutamate 5-semialdehyde + NAD+ + H2O <=> L-Glutamate + NADH + H+ (R00245, EC 1.2.1.88). Catalysed by 1-pyrroline-5-carboxylate dehydrogenase: pruA.
* Parapyruvate <=> Pyruvate. Parapyruvate <=> 2 Pyruvate (R00008, EC 4.1.3.17). Catalysed by 4-hydroxy-4-methyl-2-oxoglutarate aldolase: ligK (F0345_01635).
* D-Galactose <=> D-Tagatose (R13545, EC 5.3.1.4). Catalysed by L-arabinose isomerase: araA.
* sn-Glycerol 3-phosphate <=> Glycerol. sn-Glycerol 3-phosphate + H2O <=> Glycerol + Orthophosphate (R00841, EC 3.1.3.21). Catalysed by glycerol-1-phosphatase: F0345_04970.
* sn-Glycerol 3-phosphate <=> Glycerone phosphate. sn-Glycerol 3-phosphate + NAD+ <=> Glycerone phosphate + NADH + H+ (R00842, EC 1.1.1.94). Catalysed by glycerol-3-phosphate dehydrogenase (NAD(P)+): F0345_21760.
* sn-Glycerol 3-phosphate <=> Glycerone phosphate. sn-Glycerol 3-phosphate + NADP+ <=> Glycerone phosphate + NADPH + H+ (R00844, EC 1.1.1.94). Catalysed by glycerol-3-phosphate dehydrogenase (NAD(P)+): F0345_21760.
* sn-Glycerol 3-phosphate <=> Glycerol. ATP + Glycerol <=> ADP + sn-Glycerol 3-phosphate (R00847, EC 2.7.1.30). Catalysed by glycerol kinase: glpK (F0345_01740), glpK (F0345_04385).
* sn-Glycerol 3-phosphate <=> Glycerone phosphate. sn-Glycerol 3-phosphate + FAD <=> Glycerone phosphate + FADH2 (R00848, EC 1.1.5.3). Catalysed by glycerol-3-phosphate dehydrogenase: F0345_04390, F0345_10410.
* 1,2-Diacyl-sn-glycerol <=> Phosphatidate. ATP + 1,2-Diacyl-sn-glycerol <=> ADP + Phosphatidate (R02240, EC 2.7.1.107). Catalysed by diacylglycerol kinase (ATP): F0345_04240.
* N-Acetyl-D-glucosamine 6-phosphate <=> D-Glucosamine 6-phosphate. N-Acetyl-D-glucosamine 6-phosphate + H2O <=> D-Glucosamine 6-phosphate + Acetate (R02059, EC 3.5.1.25). Catalysed by N-acetylglucosamine-6-phosphate deacetylase: nagA (F0345_16320).
* N-Acetyl-D-glucosamine 6-phosphate <=> N-Acetyl-D-mannosamine 6-phosphate (R02087, EC 5.1.3.9). Catalysed by N-acylglucosamine-6-phosphate 2-epimerase: F0345_01790.
* N-Acetyl-D-glucosamine 6-phosphate <=> N-Acetylmuramic acid 6-phosphate. (R)-Lactate + N-Acetyl-D-glucosamine 6-phosphate <=> N-Acetylmuramic acid 6-phosphate + H2O (R08555, EC 4.2.1.126). Catalysed by N-acetylmuramic acid 6-phosphate etherase: murQ (F0345_16460).
* cis-4-Hydroxy-D-proline <=> 1-Pyrroline-4-hydroxy-2-carboxylate. cis-4-Hydroxy-D-proline + Oxygen <=> 1-Pyrroline-4-hydroxy-2-carboxylate + Hydrogen peroxide (R04221, EC 1.4.3.3). Catalysed by D-amino-acid oxidase: F0345_25705.
* 1-Aminocyclopropane-1-carboxylate <=> 2-Oxobutanoate. 1-Aminocyclopropane-1-carboxylate + H2O <=> 2-Oxobutanoate + Ammonia (R00997, EC 3.5.99.7). Catalysed by 1-aminocyclopropane-1-carboxylate deaminase: F0345_07970.
